One subsystem of model (SysBioInra/RBApy), a genome-scale metabolic model of Arabidopsis thaliana: 14 reactions and 18 genes.

reaction | equation | compartment | EC | gene rule | PMID
acetyl-CoA C-acyltransferase, putative / 3-ketoacyl-CoA thiolase, putative | 2 Acetyl-CoA <-> CoA_c + Acetoacetyl-CoA | cytosol | 2.3.1.16, 2.3.1.9 | PKT4 or PKT3 or ACAT2 or KAT5 | -
2-oxoacid dehydrogenase family protein | Glutaryl-CoA + Dihydrolipoamide <-> CoA_c + S-Glutaryldihydrolipoamide | cytosol | 2.3.1.61 | AT4G26910 or AT5G55070 | -
acetyl-CoA C-acyltransferase, putative / 3-ketoacyl-CoA thiolase, putative | 2 Acetyl-CoA <-> CoA_m + Acetoacetyl-CoA | mitochondrion | 2.3.1.9 | ACAT2 | -
acetyl-CoA C-acyltransferase, putative / 3-ketoacyl-CoA thiolase, putative | 2 Acetyl-CoA <-> CoA + Acetoacetyl-CoA | plastid | 2.3.1.9 | ACAT2 | -
acetyl-CoA C-acyltransferase, putative / 3-ketoacyl-CoA thiolase, putative | 2 Acetyl-CoA <-> CoA_x + Acetoacetyl-CoA | peroxisome | 2.3.1.9 | ACAT2 | -
2-oxoglutarate dehydrogenase E1 component, putative / oxoglutarate decarboxylase, putative / alpha-ketoglutaric dehydrogenase, putative | 2-Oxoadipate + Lipoamide -> S-Glutaryldihydrolipoamide + CO2_c | cytosol | 1.2.4.2 | AT3G55410 or AT5G65750 | -
short-chain acyl-CoA oxidase | Glutaryl-CoA + Acceptor -> Crotonoyl-CoA + Reduced acceptor + CO2_c | cytosol | 1.3.99.7 | - | -
enoyl-CoA hydratase/isomerase family protein | Crotonoyl-CoA + H2O_x <-> (S)-3-Hydroxybutanoyl-CoA | peroxisome | 4.2.1.17 | MFP2 or ECHIA or AT4G16800 or AIM1 | -
glycine hydroxymethyltransferase, putative / serine hydroxymethyltransferase, putative / serine/threonine aldolase, putative | 3-Hydroxy-N6,N6,N6-trimethyl-L-lysine -> 4-Trimethylammoniobutanal + Glycine_c | cytosol | 4.1.2.- | THA2 or HPL1 | -
aldehyde dehydrogenase, mitochondrial (ALDH3) | 4-Trimethylammoniobutanal + NAD+ + H2O_c -> 4-Trimethylammoniobutanoate + NADH + H+_c | cytosol | 1.2.1.47 | - | -
LKR (SACCHAROPINE DEHYDROGENASE) | N6-(L-1,3-Dicarboxypropyl)-L-lysine + NAD+ + H2O_c <-> L-Lysine + 2-Oxoglutarate_c + NADH + H+_c | cytosol | 1.5.1.7, 1.5.1.8, 1.5.1.9 | AT4G33150 | -
LKR (SACCHAROPINE DEHYDROGENASE) | N6-(L-1,3-Dicarboxypropyl)-L-lysine + NADP+ + H2O_c <-> L-Lysine + 2-Oxoglutarate_c + NADPH + H+_c | cytosol | 1.5.1.7, 1.5.1.8, 1.5.1.9 | AT4G33150 | -
LKR (SACCHAROPINE DEHYDROGENASE) | N6-(L-1,3-Dicarboxypropyl)-L-lysine + NAD+ + H2O_c <-> L-Glutamate_c + L-2-Aminoadipate 6-semialdehyde + NADH + H+_c | cytosol | 1.5.1.7, 1.5.1.8, 1.5.1.9 | AT4G33150 | -
ubiquitin thiolesterase otubain-like protein | Protein N6,N6,N6-trimethyl-L-lysine + H2O_c -> N6,N6,N6-Trimethyl-L-lysine + Protein | cytosol | 3.4.-.- | AT1G28120 or CSN5B or AT5G27430 | -

Subsystem: Lysine degradation